One subsystem of modelGb1_bin43 (Angione-Lab/XTREAM-WP2-metabolic-modelling), a genome-scale metabolic model of an organism or community that the file does not name: 3 reactions and 3 genes.
The model file names no subsystems; reactions are grouped by the subsystem or pathway that their identifiers have in BiGG, VMH, KEGG or MetaCyc, so a group may be only a fragment of its pathway.

- Acetyl-CoA + 23 H+ + 8 Malonyl CoA + 16 NADPH => 8 CO2 + 9 CoA + 7 H2O + 16 NADP+ + Octadecanoate (n-C18:0) in the cytosol. B-ketoacyl synthetase (octadecanoate) (EC 2.3.1.41), encoded by NODE_10977_length_5885_cov_22_772727 and NODE_21869_length_4000_cov_25_346768 and NODE_597_length_24715_cov_21_301338.
- Acetyl-CoA + 22 H+ + 8 Malonyl CoA + 15 NADPH => 8 CO2 + 9 CoA + 7 H2O + 15 NADP+ + Octadecenoate (n-C18:1) in the cytosol. B-ketoacyl synthetase (n-C18:1), encoded by NODE_10977_length_5885_cov_22_772727 and NODE_21869_length_4000_cov_25_346768 and NODE_597_length_24715_cov_21_301338.
- Acetyl-CoA + 19 H+ + 7 Malonyl CoA + 13 NADPH => 7 CO2 + 8 CoA + 6 H2O + Hexadecenoate (n-C16:1) + 13 NADP+ in the cytosol. B-ketoacyl synthetase (n-C16:1), encoded by NODE_10977_length_5885_cov_22_772727 and NODE_21869_length_4000_cov_25_346768 and NODE_597_length_24715_cov_21_301338.

Genes: NODE_10977_length_5885_cov_22_772727, NODE_21869_length_4000_cov_25_346768, NODE_597_length_24715_cov_21_301338

Subsystem: Fatty acid synthesis